SRR9220747.asm1 (Gibbons-Lab/2021_microbiome_course_data): Oxidative Phosphorylation
Organism: an organism or community that the file does not name
11 reactions and 15 genes.
The model file names no subsystems; reactions are grouped by the subsystem or pathway that their identifiers have in BiGG, VMH, KEGG or MetaCyc, so a group may be only a fragment of its pathway.

1. ATP synthase (four protons for one ATP) (periplasm) (ATPS4rpp), EC 3.6.3.14
   ADP [cytosol] + 4 H+ [periplasm] + Phosphate [cytosol] ⇌ ATP [cytosol] + H2O [cytosol] + 3 H+ [cytosol]
   Genes: k141_16_77 and k141_16_78 and k141_16_79

2. Calcium transport via ABC system (CA2abc), EC 3.6.3.8
   ATP [cytosol] + Calcium [extracellular space] + H2O [cytosol] → ADP [cytosol] + Calcium [cytosol] + H+ [cytosol] + Phosphate [cytosol]
   Genes: k141_18_2

3. NADPH Quinone Reductase (Menaquinone-8) (NADPHQR3)
   H+ + Menaquinone 8 + NADPH → Menaquinol 8 + NADP+  (cytosol)
   Genes: k141_33_326

4. NAD transhydrogenase (NADTRHD), EC 1.6.1.1, 1.6.1.2, 1.6.1.3
   NAD+ + NADPH → NADH + NADP+  (cytosol)
   Genes: k141_33_294 or (k141_33_294 and k141_33_296) or (k141_33_294 and k141_33_295 and k141_33_296)

5. Polyphosphate kinase (PPK)
   ATP + Phosphate → ADP + Diphosphate  (cytosol)
   Genes: k141_23_186 or k141_33_128

6. Polyphosphate kinase (PPK2)
   ATP + Diphosphate → ADP + Inorganic triphosphate  (cytosol)
   Genes: k141_23_186 or k141_33_128

7. Succinate dehyrdogenase (SUCD4)
   FADH2 + Ubiquinone-8 → FAD + Ubiquinol-8  (cytosol)
   Genes: k141_33_138 and k141_33_139

8. Succinate dehydrogenase (irreversible) (SUCDi)
   Ubiquinone-8 + Succinate → Fumarate + Ubiquinol-8  (cytosol)
   Genes: k141_33_139 or (k141_33_138 and k141_33_139)

9. Tetrathionate Dehydrogenase ubiquinone 8  periplasm (TETDHpp3)
   Ubiquinol-8 [cytosol] + Tetrathionate [periplasm] → 2 H+ [periplasm] + Ubiquinone-8 [cytosol] + 2 Thiosulfate [periplasm]

10. NAD(P) transhydrogenase (periplasm) (THD2pp), EC 1.6.1.1
   2 H+ [periplasm] + NADH [cytosol] + NADP+ [cytosol] → 2 H+ [cytosol] + NAD+ [cytosol] + NADPH [cytosol]
   Genes: k141_33_294 and k141_33_296

11. Thioredoxin reductase (NADPH) (TRDR), EC 1.6.4.5, 1.8.1.9
   H+ + NADPH + Oxidized thioredoxin → NADP+ + Reduced thioredoxin  (cytosol)
   Genes: k141_18_45 or k141_23_26 or k141_3_6 or (k141_23_26 and k141_3_6)

Genes: k141_16_77, k141_16_78, k141_16_79, k141_18_2, k141_33_326, k141_33_294, k141_33_296, k141_33_295, k141_23_186, k141_33_128, k141_33_138, k141_33_139, k141_18_45, k141_23_26, k141_3_6